# Biosynthesis of secondary metabolites - Thermococcus siculi
KEGG pathway tsl01110
Organism: Thermococcus siculi (Prokaryotes > Archaea > Methanobacteriota > Thermococcus)
Projected from a reference pathway through KEGG orthologs, so not all of it need apply to this organism.
Class: Pathway map

[C5 isoprenoid biosynthesis, mevalonate pathway, archaea (module M00849, complete in this genome)]
Step 1: Acetyl-CoA <=> Acetoacetyl-CoA. 2 Acetyl-CoA <=> CoA + Acetoacetyl-CoA (R00238, EC 2.3.1.9). Catalysed by acetyl-CoA C-acetyltransferase: A3L11_00750.
Step 2: Acetoacetyl-CoA + Acetyl-CoA <=> (S)-3-Hydroxy-3-methylglutaryl-CoA. (S)-3-Hydroxy-3-methylglutaryl-CoA + CoA <=> Acetyl-CoA + H2O + Acetoacetyl-CoA (R01978, EC 2.3.3.10). Catalysed by hydroxymethylglutaryl-CoA synthase: A3L11_00745.
Step 3: (S)-3-Hydroxy-3-methylglutaryl-CoA <=> (R)-Mevalonate. (R)-Mevalonate + CoA + 2 NADP+ <=> (S)-3-Hydroxy-3-methylglutaryl-CoA + 2 NADPH + 2 H+ (R02082, EC 1.1.1.34). Catalysed by hydroxymethylglutaryl-CoA reductase (NADPH): A3L11_06655.
Step 4: (R)-Mevalonate <=> (R)-5-Phosphomevalonate. ATP + (R)-Mevalonate <=> ADP + (R)-5-Phosphomevalonate (R02245, EC 2.7.1.36). Catalysed by mevalonate kinase: A3L11_05125.
Step 5: (R)-5-Phosphomevalonate <=> trans-Anhydromevalonate 5-phosphate. (R)-5-Phosphomevalonate <=> trans-Anhydromevalonate 5-phosphate + H2O (R12894, EC 4.2.1.182). Catalysed by phosphomecalonate degydratase small subunit: A3L11_07275; phosphomecalonate degydratase large subunit: A3L11_07280.
Step 6: trans-Anhydromevalonate 5-phosphate <=> Isopentenyl phosphate. trans-Anhydromevalonate 5-phosphate <=> Isopentenyl phosphate + CO2 (R12895, EC 4.1.1.126). Catalysed by flavin prenyltransferase: A3L11_08110; anhydromevalonate phosphate decarboxylase: A3L11_06600.
Step 7: From the product of step 3: (R)-Mevalonate <=> (R)-Mevalonate 3-phosphate. Reaction R10779. No gene is listed for this step.
Step 8: (R)-Mevalonate 3-phosphate <=> (R)-Mevalonate 3,5-bisphosphate. Reaction R10780. No gene is listed for this step.
Step 9: (R)-Mevalonate 3,5-bisphosphate <=> Isopentenyl phosphate. Reaction R10781. No gene is listed for this step.
Step 10: Isopentenyl phosphate <=> Isopentenyl diphosphate. ATP + Isopentenyl phosphate <=> ADP + Isopentenyl diphosphate (R10093, EC 2.7.4.26). Catalysed by isopentenyl phosphate kinase: A3L11_05130.
Step 11: Isopentenyl diphosphate <=> Dimethylallyl diphosphate (R01123, EC 5.3.3.2). Catalysed by isopentenyl-diphosphate Delta-isomerase: A3L11_05155.

[dTDP-L-Rha biosynthesis, Glc-1P => dTDP-L-Rha (module M00793, complete in this genome)]
Step 1: D-Glucose 1-phosphate <=> dTDP-glucose. dTTP + D-Glucose 1-phosphate <=> Diphosphate + dTDP-glucose (R02328, EC 2.7.7.24). Catalysed by glucose-1-phosphate thymidylyltransferase: A3L11_03525, A3L11_03605; UDP-N-acetylglucosamine diphosphorylase / glucose-1-phosphate thymidylyltransferase / UDP-N-acetylgalactosamine diphosphorylase / glucosamine-1-phosphate N-acetyltransferase / galactosamine-1-phosphate N-acetyltransferase: A3L11_06425.
Step 2: dTDP-glucose <=> dTDP-4-oxo-6-deoxy-D-glucose. dTDP-glucose <=> dTDP-4-oxo-6-deoxy-D-glucose + H2O (R06513, EC 4.2.1.46). Catalysed by dTDP-glucose 4,6-dehydratase: A3L11_03610.
Step 3: dTDP-4-oxo-6-deoxy-D-glucose <=> dTDP-4-dehydro-beta-L-rhamnose (R06514, EC 5.1.3.13). Catalysed by dTDP-4-dehydrorhamnose 3,5-epimerase: A3L11_03625.
Step 4: dTDP-4-dehydro-beta-L-rhamnose <=> dTDP-L-rhamnose. dTDP-L-rhamnose + NADP+ <=> dTDP-4-dehydro-beta-L-rhamnose + NADPH + H+ (R02777, EC 1.1.1.133). Catalysed by dTDP-4-dehydrorhamnose reductase: A3L11_03630.

[C10-C20 isoprenoid biosynthesis, bacteria (module M00364, complete in this genome)]
Step 1: Dimethylallyl diphosphate + Isopentenyl diphosphate <=> Geranyl diphosphate. Dimethylallyl diphosphate + Isopentenyl diphosphate <=> Diphosphate + Geranyl diphosphate (R01658, EC 2.5.1.1). Catalysed by geranylgeranyl diphosphate synthase, type I: A3L11_05170.
Step 2: Geranyl diphosphate + Isopentenyl diphosphate <=> trans,trans-Farnesyl diphosphate. Geranyl diphosphate + Isopentenyl diphosphate <=> Diphosphate + trans,trans-Farnesyl diphosphate (R02003, EC 2.5.1.10). Catalysed by geranylgeranyl diphosphate synthase, type I: A3L11_05170.
Step 3: trans,trans-Farnesyl diphosphate + Isopentenyl diphosphate <=> Geranylgeranyl diphosphate. trans,trans-Farnesyl diphosphate + Isopentenyl diphosphate <=> Diphosphate + Geranylgeranyl diphosphate (R02061, EC 2.5.1.29). Catalysed by geranylgeranyl diphosphate synthase, type I: A3L11_05170.

[Further reactions]
* Pyruvate <=> (S)-2-Acetolactate. (S)-2-Acetolactate + CO2 <=> 2 Pyruvate (R00226, EC 2.2.1.6). Catalysed by acetolactate synthase I/III small subunit: A3L11_00875.
* 2-Oxobutanoate <=> (S)-2-Aceto-2-hydroxybutanoate. Pyruvate + 2-Oxobutanoate <=> (S)-2-Aceto-2-hydroxybutanoate + CO2 (R08648, EC 2.2.1.6). Catalysed by acetolactate synthase I/III small subunit: A3L11_00875.
* L-Glutamate <=> L-Glutamyl-tRNA(Glu). tRNA(Glu) + L-Glutamate + ATP <=> L-Glutamyl-tRNA(Glu) + Diphosphate + AMP (R05578, EC 6.1.1.17). Catalysed by glutamyl-tRNA synthetase: gltX (A3L11_05945).
* D-Ribulose 1,5-bisphosphate <=> 2-Phosphoglycolate + 3-Phospho-D-glycerate. D-Ribulose 1,5-bisphosphate + Oxygen <=> 3-Phospho-D-glycerate + 2-Phosphoglycolate (R03140, EC 4.1.1.39). Catalysed by ribulose-bisphosphate carboxylase large chain: A3L11_01180.
* 2-Phosphoglycolate <=> Glycolate. 2-Phosphoglycolate + H2O <=> Glycolate + Orthophosphate (R01334, EC 3.1.3.18). Catalysed by phosphoglycolate phosphatase: A3L11_06310.
* Glyoxylate + L-Glutamate <=> 2-Oxoglutarate + Glycine. Glycine + 2-Oxoglutarate <=> Glyoxylate + L-Glutamate (R00372, EC 2.6.1.-). Catalysed by 2-aminoadipate transaminase: A3L11_00725.
* Glycine <=> L-Serine. 5,10-Methylenetetrahydrofolate + Glycine + H2O <=> Tetrahydrofolate + L-Serine (R00945, EC 2.1.2.1). Catalysed by glycine hydroxymethyltransferase: A3L11_09035.
* Hydroxypyruvate <=> D-Glycerate. D-Glycerate + NAD+ <=> Hydroxypyruvate + NADH + H+ (R01388, EC 1.1.1.26). Catalysed by glyoxylate reductase: A3L11_07520, A3L11_09705.
* Glycine <=> Ammonia. Glycine + Tetrahydrofolate + NAD+ <=> 5,10-Methylenetetrahydrofolate + Ammonia + CO2 + NADH + H+ (R01221, EC 1.4.1.27). Catalysed by glycine cleavage system P protein (glycine dehydrogenase) subunit 1: A3L11_05790; glycine cleavage system P protein (glycine dehydrogenase) subunit 2: A3L11_05785; glycine cleavage system T protein (aminomethyltransferase): A3L11_01675; glycine cleavage system H protein: A3L11_00920.
* FMN <=> FAD. ATP + FMN <=> Diphosphate + FAD (R00161, EC 2.7.7.2). Catalysed by FAD synthetase: A3L11_01085.
* 4-Hydroxy-3-polyprenylbenzoate <=> 2-Polyprenylphenol. 2-Polyprenylphenol + CO2 <=> 4-Hydroxy-3-polyprenylbenzoate (R04985, EC 4.1.1.98). Catalysed by flavin prenyltransferase: A3L11_08110.
* D-Fructose 6-phosphate <=> D-Mannose 6-phosphate. D-Mannose 6-phosphate <=> D-Fructose 6-phosphate (R00772, EC 5.3.1.8). Catalysed by mannose-1-phosphate guanylyltransferase / mannose-6-phosphate isomerase: cpsB (A3L11_05630).
* D-Mannose 6-phosphate <=> D-Mannose 1-phosphate (R01818, EC 5.4.2.8). Catalysed by phosphomannomutase / phosphoglucomutase: A3L11_05640.
* D-Mannose 1-phosphate <=> GDP-mannose. GTP + D-Mannose 1-phosphate <=> Diphosphate + GDP-mannose (R00885, EC 2.7.7.13). Catalysed by mannose-1-phosphate guanylyltransferase: A3L11_05925, A3L11_08090; mannose-1-phosphate guanylyltransferase / mannose-6-phosphate isomerase: cpsB.
* L-Methionine <=> S-Adenosyl-L-methionine. Orthophosphate + Diphosphate + S-Adenosyl-L-methionine <=> ATP + L-Methionine + H2O (R00177, EC 2.5.1.6). Catalysed by S-adenosylmethionine synthetase: A3L11_07470.
* L-Aspartate 4-semialdehyde <=> (2S,4S)-4-Hydroxy-2,3,4,5-tetrahydrodipicolinate. L-Aspartate 4-semialdehyde + Pyruvate <=> (2S,4S)-4-Hydroxy-2,3,4,5-tetrahydrodipicolinate + H2O (R10147, EC 4.3.3.7). Catalysed by 4-hydroxy-tetrahydrodipicolinate synthase: A3L11_07225, A3L11_09650.
* ADP-glucose <=> Amylose. ADP-glucose + Amylose <=> ADP + Amylose (R02421, EC 2.4.1.242). Catalysed by glycogen synthase: A3L11_03385.
* Amylose <=> Starch (R02110, EC 2.4.1.18). Catalysed by 1,4-alpha-glucan branching enzyme: A3L11_05265.
* Ammonia <=> L-Glutamine. ATP + L-Glutamate + Ammonia <=> ADP + Orthophosphate + L-Glutamine (R00253, EC 6.3.1.2). Catalysed by glutamine synthetase: A3L11_03240.
* Carbamoyl phosphate <=> L-Citrulline. Carbamoyl phosphate + L-Ornithine <=> Orthophosphate + L-Citrulline (R01398, EC 2.1.3.3). Catalysed by ornithine carbamoyltransferase: A3L11_06850.
* 3-Methyl-2-oxobutanoic acid <=> 2-Dehydropantoate. 5,10-Methylenetetrahydrofolate + 3-Methyl-2-oxobutanoic acid + H2O <=> Tetrahydrofolate + 2-Dehydropantoate (R01226, EC 2.1.2.11). Catalysed by 3-methyl-2-oxobutanoate hydroxymethyltransferase: A3L11_08410.
* 2-Dehydropantoate <=> (R)-Pantoate. (R)-Pantoate + NADP+ <=> 2-Dehydropantoate + NADPH + H+ (R02472, EC 1.1.1.169). Catalysed by 2-dehydropantoate 2-reductase: A3L11_01475.
* L-Aspartate <=> beta-Alanine. L-Aspartate <=> beta-Alanine + CO2 (R00489, EC 4.1.1.11). Catalysed by tyrosine decarboxylase / aspartate 1-decarboxylase: A3L11_02945.
* L-Aspartate 4-semialdehyde <=> L-Homoserine. L-Homoserine + NAD+ <=> L-Aspartate 4-semialdehyde + NADH + H+ (R01773, EC 1.1.1.3). Catalysed by homoserine dehydrogenase: A3L11_04580.
* L-Aspartate 4-semialdehyde <=> L-Homoserine. L-Homoserine + NADP+ <=> L-Aspartate 4-semialdehyde + NADPH + H+ (R01775, EC 1.1.1.3). Catalysed by homoserine dehydrogenase: A3L11_04580.
* O-Phospho-L-homoserine <=> L-Threonine. O-Phospho-L-homoserine + H2O <=> L-Threonine + Orthophosphate (R01466, EC 4.2.3.1). Catalysed by threonine synthase: A3L11_00160, A3L11_01190, A3L11_05110, A3L11_05310.
* Phenylpyruvate <=> L-Phenylalanine. L-Phenylalanine + 2-Oxoglutarate <=> Phenylpyruvate + L-Glutamate (R00694, EC 2.6.1.1). Catalysed by aspartate aminotransferase: A3L11_01055.
* Malonyl-CoA <=> Dodecanoyl-[acyl-carrier protein]. Malonyl-CoA + Acetyl-CoA <=> Dodecanoyl-[acyl-carrier protein] (R11671). Catalysed by 3-oxoacyl-[acyl-carrier protein] reductase: A3L11_07035, A3L11_08300, A3L11_09515.
* L-Aspartate <=> Oxaloacetate. L-Aspartate + 2-Oxoglutarate <=> Oxaloacetate + L-Glutamate (R00355, EC 2.6.1.1). Catalysed by aspartate aminotransferase: A3L11_01055.
* Glycerone phosphate <=> sn-Glycerol 1-phosphate. sn-Glycerol 1-phosphate + NAD+ <=> Glycerone phosphate + NADH + H+ (R05679, EC 1.1.1.261). Catalysed by glycerol-1-phosphate dehydrogenase [NAD(P)+]: egsA (A3L11_10175).
* sn-Glycerol 1-phosphate <=> 3-(O-Geranylgeranyl)-sn-glycerol 1-phosphate. Geranylgeranyl diphosphate + sn-Glycerol 1-phosphate <=> Diphosphate + 3-(O-Geranylgeranyl)-sn-glycerol 1-phosphate (R04158, EC 2.5.1.41). Catalysed by phosphoglycerol geranylgeranyltransferase: A3L11_10070.
* 3-(O-Geranylgeranyl)-sn-glycerol 1-phosphate <=> 2,3-Bis-(O-geranylgeranyl)-sn-glycerol 1-phosphate. Geranylgeranyl diphosphate + 3-(O-Geranylgeranyl)-sn-glycerol 1-phosphate <=> Diphosphate + 2,3-Bis-(O-geranylgeranyl)-sn-glycerol 1-phosphate (R04520, EC 2.5.1.42). Catalysed by geranylgeranylglycerol-phosphate geranylgeranyltransferase: A3L11_00580, ubiA (A3L11_04245).
* 2,3-Bis-(O-geranylgeranyl)-sn-glycerol 1-phosphate <=> CDP-2,3-bis-(O-geranylgeranyl)-sn-glycerol. CTP + 2,3-Bis-(O-geranylgeranyl)-sn-glycerol 1-phosphate <=> Diphosphate + CDP-2,3-bis-(O-geranylgeranyl)-sn-glycerol (R08966, EC 2.7.7.67). Catalysed by CDP-2,3-bis-(O-geranylgeranyl)-sn-glycerol synthase: A3L11_02440.
* 2,3-Bis-(O-geranylgeranyl)-sn-glycerol 1-phosphate <=> 2,3-Bis-(O-phytanyl)-sn-glycerol 1-phosphate. 2,3-Bis-(O-phytanyl)-sn-glycerol 1-phosphate + 8 NAD+ <=> 2,3-Bis-(O-geranylgeranyl)-sn-glycerol 1-phosphate + 8 NADH + 8 H+ (R10325, EC 1.3.1.101). Catalysed by digeranylgeranylglycerophospholipid reductase: A3L11_06065.
* 2,3-Bis-(O-geranylgeranyl)-sn-glycerol 1-phosphate <=> 2,3-Bis-(O-phytanyl)-sn-glycerol 1-phosphate. 2,3-Bis-(O-phytanyl)-sn-glycerol 1-phosphate + 8 NADP+ <=> 2,3-Bis-(O-geranylgeranyl)-sn-glycerol 1-phosphate + 8 NADPH + 8 H+ (R10326, EC 1.3.1.101). Catalysed by digeranylgeranylglycerophospholipid reductase: A3L11_06065.
* 2,3-Bis-(O-geranylgeranyl)-sn-glycerol 1-phosphate <=> 2,3-Bis-(O-phytanyl)-sn-glycerol 1-phosphate. 2,3-Bis-(O-phytanyl)-sn-glycerol 1-phosphate + Acceptor <=> 2,3-Bis-(O-geranylgeranyl)-sn-glycerol 1-phosphate + Reduced acceptor (R10331, EC 1.3.7.11). Catalysed by digeranylgeranylglycerophospholipid reductase: A3L11_06065.
* Glycerone phosphate <=> sn-Glycerol 1-phosphate. sn-Glycerol 1-phosphate + NADP+ <=> Glycerone phosphate + NADPH + H+ (R05680, EC 1.1.1.261). Catalysed by glycerol-1-phosphate dehydrogenase [NAD(P)+]: egsA.
* Pyruvate <=> Phosphoenolpyruvate. ATP + Pyruvate + H2O <=> AMP + Phosphoenolpyruvate + Orthophosphate (R00199, EC 2.7.9.2). Catalysed by pyruvate, water dikinase: A3L11_05355.
* Pyruvate <=> Phosphoenolpyruvate. ATP + Pyruvate <=> ADP + Phosphoenolpyruvate (R00200, EC 2.7.1.40). Catalysed by pyruvate kinase: A3L11_08865.
* Pyruvate <=> Acetyl-CoA. 2 Reduced ferredoxin + Acetyl-CoA + CO2 + 2 H+ <=> 2 Oxidized ferredoxin + Pyruvate + CoA (R01196, EC 1.2.7.1, 1.2.7.11). Catalysed by pyruvate ferredoxin oxidoreductase alpha subunit: porA (A3L11_01555); pyruvate ferredoxin oxidoreductase beta subunit: A3L11_01560; pyruvate ferredoxin oxidoreductase delta subunit: porD (A3L11_01550); 2-oxoglutarate/2-oxoacid ferredoxin oxidoreductase subunit alpha: A3L11_07625, A3L11_07650, A3L11_09165; 2-oxoglutarate/2-oxoacid ferredoxin oxidoreductase subunit beta: A3L11_07620, A3L11_07645, A3L11_09170; 2-oxoisovalerate/pyruvate ferredoxin oxidoreductase gamma subunit: A3L11_01530.
* Oxaloacetate <=> Phosphoenolpyruvate. GTP + Oxaloacetate <=> GDP + Phosphoenolpyruvate + CO2 (R00431, EC 4.1.1.32). Catalysed by phosphoenolpyruvate carboxykinase (GTP): A3L11_05930.
* Oxaloacetate <=> Phosphoenolpyruvate. ITP + Oxaloacetate <=> IDP + Phosphoenolpyruvate + CO2 (R00726, EC 4.1.1.32). Catalysed by phosphoenolpyruvate carboxykinase (GTP): A3L11_05930.
* 4-Coumarate <=> 4-Hydroxystyrene. 4-Coumarate <=> 4-Hydroxystyrene + CO2 (R02952, EC 4.1.1.102). Catalysed by flavin prenyltransferase: A3L11_08110.
* L-Tyrosine <=> 3-(4-Hydroxyphenyl)pyruvate. L-Tyrosine + 2-Oxoglutarate <=> 3-(4-Hydroxyphenyl)pyruvate + L-Glutamate (R00734, EC 2.6.1.1). Catalysed by aspartate aminotransferase: A3L11_01055.
* L-Tyrosine <=> Tyramine. L-Tyrosine <=> Tyramine + CO2 (R00736, EC 4.1.1.25). Catalysed by tyrosine decarboxylase / aspartate 1-decarboxylase: A3L11_02945.
* 2-Oxoglutarate <=> Succinyl-CoA. 2 Reduced ferredoxin + Succinyl-CoA + CO2 + 2 H+ <=> 2 Oxidized ferredoxin + 2-Oxoglutarate + CoA (R01197, EC 1.2.7.11, 1.2.7.3). Catalysed by 2-oxoglutarate/2-oxoacid ferredoxin oxidoreductase subunit alpha: A3L11_07625, A3L11_07650, A3L11_09165; 2-oxoglutarate/2-oxoacid ferredoxin oxidoreductase subunit beta: A3L11_07620, A3L11_07645, A3L11_09170; 2-oxoglutarate ferredoxin oxidoreductase subunit delta: A3L11_07655; 2-oxoglutarate ferredoxin oxidoreductase subunit gamma: A3L11_07615, A3L11_07630.
* L-Glutamate <=> 2-Oxoglutarate. 2 L-Glutamate + NADP+ <=> L-Glutamine + 2-Oxoglutarate + NADPH + H+ (R00114, EC 1.4.1.13). Catalysed by glutamate synthase (NADPH) small chain: A3L11_00465, A3L11_00930, A3L11_01575.
* 3-Phospho-D-glycerate <=> 3-Phospho-D-glyceroyl phosphate. ATP + 3-Phospho-D-glycerate <=> ADP + 3-Phospho-D-glyceroyl phosphate (R01512, EC 2.7.2.3). Catalysed by phosphoglycerate kinase: A3L11_09970.
* 3-Phospho-D-glycerate <=> 3-Phosphonooxypyruvate. 3-Phospho-D-glycerate + NAD+ <=> 3-Phosphonooxypyruvate + NADH + H+ (R01513, EC 1.1.1.95). Catalysed by D-3-phosphoglycerate dehydrogenase / 2-oxoglutarate reductase: A3L11_01465.
* L-Serine <=> O-Phospho-L-serine. O-Phospho-L-serine + H2O <=> L-Serine + Orthophosphate (R00582, EC 3.1.3.3). Catalysed by phosphoserine phosphatase: A3L11_10780.
* O-Phospho-L-serine <=> 3-Phosphonooxypyruvate. O-Phospho-L-serine + 2-Oxoglutarate <=> 3-Phosphonooxypyruvate + L-Glutamate (R04173, EC 2.6.1.52). Catalysed by phosphoserine transaminase: A3L11_04735.
* D-Glycerate <=> 2-Phospho-D-glycerate. D-Glycerate + ATP <=> 2-Phospho-D-glycerate + ADP (R08572, EC 2.7.1.165). Catalysed by glycerate 2-kinase: A3L11_01270.
* 2-Phospho-D-glycerate <=> Phosphoenolpyruvate. 2-Phospho-D-glycerate <=> Phosphoenolpyruvate + H2O (R00658, EC 4.2.1.11). Catalysed by enolase 1/2/3: eno (A3L11_02365), A3L11_05005.
* 2-Phospho-D-glycerate <=> 3-Phospho-D-glycerate (R01518, EC 5.4.2.12). Catalysed by 2,3-bisphosphoglycerate-independent phosphoglycerate mutase: A3L11_06885.
* Ammonia <=> Carbamoyl phosphate. ATP + Ammonia + HCO3- <=> ADP + Carbamoyl phosphate + H2O (R00150, EC 2.7.2.2). Catalysed by carbamate kinase: A3L11_01765.
* Ammonia <=> L-Glutamine. L-Glutamine + H2O <=> L-Glutamate + Ammonia (R00256, EC 3.5.1.2). Catalysed by phosphoribosylformylglycinamidine synthase subunit PurQ / glutaminase: A3L11_03850.
* ATP + Glycerol <=> ADP + sn-Glycerol 3-phosphate (R00847, EC 2.7.1.30). Catalysed by glycerol kinase: A3L11_05855.
* ADP <=> ATP. ATP + H2O <=> ADP + Orthophosphate (R00086, EC 3.6.1.15). Catalysed by nucleoside-triphosphatase: A3L11_09570.
* ADP <=> ATP. ATP + NDP <=> ADP + Nucleoside triphosphate (R00331, EC 2.7.4.6). Catalysed by nucleoside-diphosphate kinase: A3L11_09745.
* S-Adenosylmethioninamine + Putrescine <=> Spermidine. S-Adenosylmethioninamine + Putrescine <=> 5'-Methylthioadenosine + Spermidine (R01920, EC 2.5.1.16). Catalysed by spermidine synthase: A3L11_00855.
* sn-Glycerol 3-phosphate <=> Glycerone phosphate. sn-Glycerol 3-phosphate + FAD <=> Glycerone phosphate + FADH2 (R00848, EC 1.1.5.3). Catalysed by glycerol-3-phosphate dehydrogenase: A3L11_05850.
* D-Fructose 1,6-bisphosphate <=> Glycerone phosphate + D-Glyceraldehyde 3-phosphate (R01068, EC 4.1.2.13). Catalysed by fructose 1,6-bisphosphate aldolase/phosphatase: A3L11_01790; fructose-bisphosphate aldolase, class I: A3L11_09370.
* D-Glyceraldehyde 3-phosphate <=> Glycerone phosphate (R01015, EC 5.3.1.1). Catalysed by triosephosphate isomerase (TIM): A3L11_02520.
* D-Glyceraldehyde 3-phosphate <=> 3-Phospho-D-glyceroyl phosphate. D-Glyceraldehyde 3-phosphate + Orthophosphate + NAD+ <=> 3-Phospho-D-glyceroyl phosphate + NADH + H+ (R01061, EC 1.2.1.59). Catalysed by glyceraldehyde-3-phosphate dehydrogenase (NAD(P)+) (phosphorylating): A3L11_07910.
* D-Glyceraldehyde 3-phosphate <=> 3-Phospho-D-glyceroyl phosphate. D-Glyceraldehyde 3-phosphate + Orthophosphate + NADP+ <=> 3-Phospho-D-glyceroyl phosphate + NADPH + H+ (R01063, EC 1.2.1.59). Catalysed by glyceraldehyde-3-phosphate dehydrogenase (NAD(P)+) (phosphorylating): A3L11_07910.
* D-Ribose 5-phosphate <=> 5-Phospho-alpha-D-ribose 1-diphosphate. ATP + D-Ribose 5-phosphate <=> AMP + 5-Phospho-alpha-D-ribose 1-diphosphate (R01049, EC 2.7.6.1). Catalysed by ribose-phosphate pyrophosphokinase: A3L11_00285.
* D-Fructose 6-phosphate <=> D-Fructose 1,6-bisphosphate. D-Fructose 1,6-bisphosphate + H2O <=> D-Fructose 6-phosphate + Orthophosphate (R00762, EC 3.1.3.11). Catalysed by fructose 1,6-bisphosphate aldolase/phosphatase: A3L11_01790.
* D-Fructose 6-phosphate <=> D-Fructose 1,6-bisphosphate. ADP + D-Fructose 6-phosphate <=> AMP + D-Fructose 1,6-bisphosphate (R05805, EC 2.7.1.146). Catalysed by ADP-dependent phosphofructokinase/glucokinase: A3L11_05625, A3L11_10255.
* L-2-Aminoadipate <=> 2-Oxoadipate. L-2-Aminoadipate + 2-Oxoglutarate <=> 2-Oxoadipate + L-Glutamate (R01939, EC 2.6.1.39). Catalysed by 2-aminoadipate transaminase: A3L11_00725.
* S-Adenosyl-L-methionine <=> S-Adenosylmethioninamine. S-Adenosyl-L-methionine + H+ <=> S-Adenosylmethioninamine + CO2 (R00178, EC 4.1.1.50). Catalysed by S-adenosylmethionine decarboxylase: A3L11_03105.
* L-Arginine <=> Agmatine. L-Arginine <=> Agmatine + CO2 (R00566, EC 4.1.1.19). Catalysed by arginine decarboxylase: A3L11_00865.
* Agmatine <=> Putrescine. Agmatine + H2O <=> Putrescine + Urea (R01157, EC 3.5.3.11). Catalysed by agmatinase: A3L11_06250, A3L11_06790.
* D-Glucose 1-phosphate <=> alpha-D-Glucose 6-phosphate (R00959, EC 5.4.2.2). Catalysed by phosphomannomutase / phosphoglucomutase: A3L11_05640.
* alpha-D-Glucose 6-phosphate <=> beta-D-Glucose 6-phosphate (R02739, EC 5.3.1.9). Catalysed by glucose-6-phosphate isomerase, archaeal: A3L11_05620.
* alpha-D-Glucose 6-phosphate <=> beta-D-Fructose 6-phosphate (R02740, EC 5.3.1.9). Catalysed by glucose-6-phosphate isomerase, archaeal: A3L11_05620.
* alpha-D-Glucose 6-phosphate <=> D-Fructose 6-phosphate (R13199, EC 5.3.1.9). Catalysed by glucose-6-phosphate isomerase, archaeal: A3L11_05620.
* D-Glucose 1-phosphate <=> D-Glucose 6-phosphate (R08639, EC 5.4.2.2). Catalysed by phosphomannomutase / phosphoglucomutase: A3L11_05640.
* D-Glucose 6-phosphate <=> D-Fructose 6-phosphate (R00771, EC 5.3.1.9). Catalysed by glucose-6-phosphate isomerase, archaeal: A3L11_05620.
* D-Glucose 6-phosphate <=> 1D-myo-Inositol 3-phosphate (R07324, EC 5.5.1.4). Catalysed by myo-inositol-1-phosphate synthase: A3L11_01105.
* 1D-myo-Inositol 3-phosphate <=> myo-Inositol. 1D-myo-Inositol 3-phosphate + H2O <=> myo-Inositol + Orthophosphate (R01187, EC 3.1.3.25). Catalysed by myo-inositol-1(or 4)-monophosphatase: A3L11_10185.
* Starch <=> D-Glucose 1-phosphate. Starch + Orthophosphate <=> Amylose + D-Glucose 1-phosphate (R02111, EC 2.4.1.1). Catalysed by glycogen phosphorylase: A3L11_05935; 4-alpha-glucanotransferase: A3L11_02975.
* Starch <=> Maltose + Dextrin. Starch <=> Dextrin + Maltose (R02112, EC 3.2.1.1, 3.2.1.133). Catalysed by alpha-amylase: A3L11_02635; cyclomaltodextrinase / maltogenic alpha-amylase / neopullulanase: A3L11_03375, A3L11_07945.
* Maltodextrin <=> Maltose. Maltodextrin + H2O <=> Maltose (R11262, EC 3.2.1.1, 3.2.1.133). Catalysed by alpha-amylase: A3L11_02635; cyclomaltodextrinase / maltogenic alpha-amylase / neopullulanase: A3L11_03375, A3L11_07945.
* AMP <=> ADP. ATP + AMP <=> 2 ADP (R00127, EC 2.7.4.3). Catalysed by adenylate kinase: A3L11_04905, A3L11_05295, A3L11_08840; adenylate kinase: A3L11_07480.
* IMP <=> Xanthosine 5'-phosphate. IMP + NAD+ + H2O <=> Xanthosine 5'-phosphate + NADH + H+ (R01130, EC 1.1.1.205). Catalysed by IMP dehydrogenase: A3L11_03765.
* Xanthosine 5'-phosphate <=> Xanthosine. Xanthosine 5'-phosphate + H2O <=> Xanthosine + Orthophosphate (R02719, EC 3.1.3.5). Catalysed by 5'/3'-nucleotidase: A3L11_07665.
* L-Asparagine <=> L-Aspartate. L-Asparagine + H2O <=> L-Aspartate + Ammonia (R00485, EC 3.5.1.1). Catalysed by L-asparaginase / beta-aspartyl-peptidase: A3L11_00360.
* Sulfate <=> Adenylyl sulfate. ATP + Sulfate <=> Diphosphate + Adenylyl sulfate (R00529, EC 2.7.7.4). Catalysed by sulfate adenylyltransferase: A3L11_02930.
* L-Asparagine <=> L-Aspartate. ATP + L-Aspartate + L-Glutamine + H2O <=> AMP + Diphosphate + L-Asparagine + L-Glutamate (R00578, EC 6.3.5.4). Catalysed by asparagine synthase (glutamine-hydrolysing): A3L11_10380.
* N-Acetylornithine <=> L-Ornithine. N-Acetylornithine + H2O <=> Acetate + L-Ornithine (R00669, EC 3.5.1.16). Catalysed by acetylornithine deacetylase: A3L11_09615.
* 5-Phosphoribosylamine <=> 5-Phospho-alpha-D-ribose 1-diphosphate. 5-Phosphoribosylamine + Diphosphate + L-Glutamate <=> L-Glutamine + 5-Phospho-alpha-D-ribose 1-diphosphate + H2O (R01072, EC 2.4.2.14). Catalysed by amidophosphoribosyltransferase: A3L11_03810.
* beta-D-Glucose <=> beta-D-Glucose 6-phosphate. beta-D-Glucose + ADP <=> beta-D-Glucose 6-phosphate + AMP (R09086, EC 2.7.1.147). Catalysed by ADP-dependent phosphofructokinase/glucokinase: A3L11_05625, A3L11_10255.
* 5-Phosphoribosylamine <=> 5'-Phosphoribosylglycinamide. ATP + 5-Phosphoribosylamine + Glycine <=> ADP + Orthophosphate + 5'-Phosphoribosylglycinamide (R04144, EC 6.3.4.13). Catalysed by phosphoribosylamine---glycine ligase: A3L11_03835.
* 5'-Phosphoribosyl-N-formylglycinamide <=> 2-(Formamido)-N1-(5'-phosphoribosyl)acetamidine. ATP + 5'-Phosphoribosyl-N-formylglycinamide + L-Glutamine + H2O <=> ADP + Orthophosphate + 2-(Formamido)-N1-(5'-phosphoribosyl)acetamidine + L-Glutamate (R04463, EC 6.3.5.3). Catalysed by phosphoribosylformylglycinamidine synthase subunit PurS: A3L11_03845; phosphoribosylformylglycinamidine synthase subunit PurQ / glutaminase: A3L11_03850; phosphoribosylformylglycinamidine synthase subunit PurL: A3L11_03855.
* 2-(Formamido)-N1-(5'-phosphoribosyl)acetamidine <=> Aminoimidazole ribotide. ATP + 2-(Formamido)-N1-(5'-phosphoribosyl)acetamidine <=> ADP + Orthophosphate + Aminoimidazole ribotide (R04208, EC 6.3.3.1). Catalysed by phosphoribosylformylglycinamidine cyclo-ligase: A3L11_03820.
* 5-Carboxyamino-1-(5-phospho-D-ribosyl)imidazole <=> 1-(5-Phospho-D-ribosyl)-5-amino-4-imidazolecarboxylate (R07405, EC 5.4.99.18). Catalysed by 5-(carboxyamino)imidazole ribonucleotide mutase: A3L11_03830.
* 1-(5-Phospho-D-ribosyl)-5-amino-4-imidazolecarboxylate <=> 1-(5'-Phosphoribosyl)-5-amino-4-(N-succinocarboxamide)-imidazole. ATP + 1-(5-Phospho-D-ribosyl)-5-amino-4-imidazolecarboxylate + L-Aspartate <=> ADP + Orthophosphate + 1-(5'-Phosphoribosyl)-5-amino-4-(N-succinocarboxamide)-imidazole (R04591, EC 6.3.2.6). Catalysed by phosphoribosylaminoimidazole-succinocarboxamide synthase: A3L11_03815.
* 1-(5'-Phosphoribosyl)-5-amino-4-(N-succinocarboxamide)-imidazole <=> 1-(5'-Phosphoribosyl)-5-amino-4-imidazolecarboxamide. 1-(5'-Phosphoribosyl)-5-amino-4-(N-succinocarboxamide)-imidazole <=> Fumarate + 1-(5'-Phosphoribosyl)-5-amino-4-imidazolecarboxamide (R04559, EC 4.3.2.2). Catalysed by adenylosuccinate lyase: A3L11_09550.
* 1-(5'-Phosphoribosyl)-5-amino-4-imidazolecarboxamide <=> 1-(5'-Phosphoribosyl)-5-formamido-4-imidazolecarboxamide. Formate + ATP + 1-(5'-Phosphoribosyl)-5-amino-4-imidazolecarboxamide <=> ADP + Orthophosphate + 1-(5'-Phosphoribosyl)-5-formamido-4-imidazolecarboxamide (R06975, EC 6.3.4.23). Catalysed by 5-formaminoimidazole-4-carboxamide-1-(beta)-D-ribofuranosyl 5'-monophosphate synthetase: A3L11_03840, A3L11_03860.
* 5'-Phosphoribosylglycinamide <=> 5'-Phosphoribosyl-N-formylglycinamide. Formate + ATP + 5'-Phosphoribosylglycinamide <=> ADP + Orthophosphate + 5'-Phosphoribosyl-N-formylglycinamide (R06974, EC 6.3.1.21). Catalysed by phosphoribosylglycinamide formyltransferase 2: A3L11_03825.
* alpha-D-Glucose <=> alpha-D-Glucose 6-phosphate. alpha-D-Glucose + ADP <=> alpha-D-Glucose 6-phosphate + AMP (R09085, EC 2.7.1.147). Catalysed by ADP-dependent phosphofructokinase/glucokinase: A3L11_05625, A3L11_10255.
* UDP-glucose <=> Amylose. UDP-glucose + Amylose <=> UDP + Amylose (R00292, EC 2.4.1.242). Catalysed by glycogen synthase: A3L11_03385.
* D-Fructose <=> D-Fructose 6-phosphate. ATP + D-Fructose <=> ADP + D-Fructose 6-phosphate (R00760, EC 2.7.1.4). Catalysed by fructokinase: A3L11_01225.

[Modules complete in this genome]
* C10-C20 isoprenoid biosynthesis, bacteria (M00364)
* C10-C20 isoprenoid biosynthesis, archaea (M00365)
* C5 isoprenoid biosynthesis, mevalonate pathway, archaea (M00849)
* dTDP-L-Rha biosynthesis, Glc-1P => dTDP-L-Rha (M00793)
